Polyketide sugar unit biosynthesis - Sinorhizobium meliloti SM11
KEGG pathway smx00523
Organism: Sinorhizobium meliloti SM11 (Prokaryotes > Bacteria > Alphaproteobacteria > Sinorhizobium)
The steps and any description are KEGG's general ones. This genome's genes are matched to them by orthology.
Class: Metabolism > Metabolism of terpenoids and polyketides

dTDP-L-Rha biosynthesis, Glc-1P => dTDP-L-Rha (module M00793, complete in this genome):
(1) D-Glucose 1-phosphate => dTDP-glucose. dTTP + D-Glucose 1-phosphate <=> Diphosphate + dTDP-glucose (R02328, EC 2.7.7.24). Catalysed by glucose-1-phosphate thymidylyltransferase: expA7 (SM11_pD0697), rmlA2 (SM11_pD1003).
(2) dTDP-glucose => dTDP-4-oxo-6-deoxy-D-glucose. dTDP-glucose <=> dTDP-4-oxo-6-deoxy-D-glucose + H2O (R06513, EC 4.2.1.46). Catalysed by dTDP-glucose 4,6-dehydratase: expA9 (SM11_pD0695), rmlB2 (SM11_pD1005).
(3) dTDP-4-oxo-6-deoxy-D-glucose <=> dTDP-4-dehydro-beta-L-rhamnose (R06514, EC 5.1.3.13). Catalysed by dTDP-4-dehydrorhamnose 3,5-epimerase: rmlC1 (SM11_pD0357), expA8 (SM11_pD0696), rmlC2 (SM11_pD1004).
(4) dTDP-4-dehydro-beta-L-rhamnose => dTDP-L-rhamnose. dTDP-L-rhamnose + NADP+ <=> dTDP-4-dehydro-beta-L-rhamnose + NADPH + H+ (R02777, EC 1.1.1.133). Catalysed by dTDP-4-dehydrorhamnose reductase: expA10 (SM11_pD0694), rmlD2 (SM11_pD1006).

Further reactions:
  dTDP-6-deoxy-beta-L-talose <=> dTDP-L-rhamnose (R10279, EC 5.1.3.25). Catalysed by dTDP-L-rhamnose 4-epimerase: SM11_pD1366.

Compounds on the reference map, across all species:
D-Glucose 1-phosphate; dTDP-4-dehydro-beta-L-rhamnose; dTDP-glucose; dTDP-6-deoxy-beta-L-talose; dTDP-L-rhamnose; dTDP-4-amino-4,6-dideoxy-D-glucose; dTDP-D-glucuronate; dTDP-3,4-dioxo-2,6-dideoxy-D-glucose; dTDP-D-fucose; dTDP-4-dimethylamino-4,6-dideoxy-5-C-methyl-D-allose; dTDP-4-oxo-5-C-methyl-L-rhamnose; dTDP-4-amino-4,6-dideoxy-5-C-methyl-D-allose; dTDP-4-oxo-6-deoxy-D-glucose; dTDP-3-oxo-6-deoxy-D-glucose; dTDP-3-oxo-4,6-dideoxy-D-glucose; dTDP-3-amino-3,4,6-trideoxy-D-glucose; dTDP-D-desosamine; dTDP-6-deoxy-D-allose; dTDP-3-methyl-4-oxo-2,6-dideoxy-L-allose; dTDP-L-mycarose; Maltol; dTDP-L-megosamine; dTDP-L-olivose; dTDP-L-oleandrose; dTDP-4-oxo-2,6-dideoxy-D-glucose; dTDP-3-amino-3,6-dideoxy-D-glucose; dTDP-4-oxo-6-deoxy-D-allose; dTDP-4-oxo-2,6-dideoxy-L-mannose; dTDP-4-oxo-2,6-dideoxy-D-allose; dTDP-D-mycaminose; dTDP-3-amino-2,3,6-trideoxy-4-keto-D-glucose; dTDP-5-dimethyl-L-lyxose; dTDP-3-oxo-2,6-dideoxy-D-glucose; dTDP-2,6-dideoxy-D-kanosamine; dTDP-D-angolosamine; dTDP-4-oxo-2,3,6-trideoxy-D-glucose; dTDP-4-amino-2,3,4,6-tetradeoxy-D-glucose; dTDP-D-forosamine; dTDP-3-methyl-4-oxo-2,6-dideoxy-D-glucose; dTDP-3-amino-3,6-dideoxy-alpha-D-galactopyranose; dTDP-3-dimethylamino-3,6-dideoxy-alpha-D-galactopyranose; dTDP-3-dehydro-6-deoxy-alpha-D-galactopyranose; dTDP-3-acetamido-3,6-dideoxy-alpha-D-galactopyranose; dTDP-alpha-D-fucofuranose; dTDP-3-O-methyl-4-oxo-2,6-dideoxy-L-mannose; dTDP-3-N,N-dimethylamino-2,3,6-trideoxy-4-keto-D-glucose; dTDP-3-N,N-dimethylamino-4-oxo-2,3,6-trideoxy-L-allose; dTDP-4-hydroxyamino-4,6-dideoxy-alpha-D-glucose; dTDP-4-deoxy-4-thio-alpha-D-digitoxose; dTDP-3-O-methyl-beta-L-rhamnose; dTDP-4-oxo-alpha-D-xylose; dTDP-4-oxo-2-deoxy-alpha-D-pentos-2-ene; dTDP-4-oxo-2-deoxy-beta-L-xylose; dTDP-4-amino-2,4-dideoxy-beta-L-xylose; dTDP-4-methylamino-2,4-dideoxy-beta-L-xylose; dTDP-4-ethylamino-3-O-methyl-2,4-dideoxy-L-threo-pentopyranose; dTDP-3-methyl-4-oxo-alpha-D-ribopyranose; dTDP-madurosamine

Modules complete in this genome:
  dTDP-L-Rha biosynthesis, Glc-1P => dTDP-L-Rha (M00793)

Related pathways:
  Novobiocin biosynthesis; Amino sugar and nucleotide sugar metabolism; Streptomycin biosynthesis
